AGORA2 Helicobacter pylori GAM118Bi: Propanoate metabolism
Organism: Helicobacter pylori GAM118Bi
7 reactions and 10 genes.
Reactions are grouped by the subsystem they have in other AGORA2 strains.

- ATP + H+ + Isobutyrate, 2-Methylpropanoate <-> 2-Methylpropanoyl phosphate + ADP in the cytoplasm. ATP:branched-chain-fatty-acid 1-phosphotransferase, encoded by WP_001935575.1.
- H2O + (S)-methylmalonyl-CoA(5-) <-> Methylmalonate + CoA + H+ in the cytoplasm. (S)-Methylmalonyl-CoA hydrolase, encoded by HMPREF1399_RS07860.
- CoA + 3-oxopropanoate + NADP+ <-> H+ + Malonyl-CoA + NADPH in the cytoplasm. 3-Oxopropanoate:NADP+ oxidoreductase (decarboxylating, CoA-acetylating), encoded by WP_001936342.1 or HMPREF1399_RS10270.
- Malonyl-CoA + Pyruvate <-> Acetyl-CoA + Oxaloacetate in the cytoplasm. Malonyl CoA pyruvate carboxytransferase, encoded by HMPREF1399_RS09110 or WP_001936156.1.
- (S)-methylmalonyl-CoA(5-) + Pyruvate <-> Oxaloacetate + Propanoyl-CoA in the cytoplasm. S 2 Methyl 3 oxopropanoyl CoA pyruvate carboxyltransferase, encoded by HMPREF1399_RS09110 or WP_001936156.1.
- phosphate + Propanoyl-CoA -> CoA + Propanoyl phosphate in the cytoplasm. Phosphate acetyltransferase (EC 2.3.1.8), encoded by HMPREF1399_RS08360 or WP_025453346.1.
- ADP + Propanoyl phosphate <-> ATP + Propionate in the cytoplasm. Propionate kinase (EC 2.7.2.1), encoded by WP_025453347.1 or HMPREF1399_RS08365.